YH_bin_32_pep (JianfengLiu1/Biohydrogen_GEMs_iMeta): Nucleotide Metabolism
Organism: an organism or community that the file does not name
27 reactions and 7 genes.
The model file names no subsystems; reactions are grouped by the subsystem or pathway that their identifiers have in BiGG, VMH, KEGG or MetaCyc, so a group may be only a fragment of its pathway.

- AMP + Inorganic triphosphate <-> ADP + Diphosphate in the cytosol. Adenylate kinase (Inorganic triphosphate) (EC 2.7.4.3), encoded by YH_bin_32_GM000496.
- AMP + Inorganic triphosphate <-> ADP + Diphosphate in the cytosol. Adenylate kinase (Inorganic triphosphate), encoded by YH_bin_32_GM000496.
- Cytidine + DTTP <-> CMP + DTDP + H+ in the cytosol. DTTP cytidine 5'-phosphotransferase, encoded by YH_bin_32_GM002285.
- ATP + Ammonium + UTP -> ADP + CTP + 2 H+ + Phosphate in the cytosol. CTP synthase  NH3 (EC 6.3.4.2), encoded by YH_bin_32_GM000915 or YH_bin_32_GM000916.
- ATP + Cytidine -> ADP + CMP + H+ in the cytosol. Cytidine kinase (ATP), encoded by YH_bin_32_GM002285.
- Cytidine + GTP -> CMP + GDP + H+ in the cytosol. Cytidine kinase (GTP), encoded by YH_bin_32_GM002285.
- Cytidine + DGTP <-> CMP + DGDP + H+ in the cytosol. Cytidylate kinase (dCMP,dGTP), encoded by YH_bin_32_GM002285.
- Cytidine + DATP -> CMP + DADP + H+ in the cytosol. DATP cytidine 5'-phosphotransferase, encoded by YH_bin_32_GM002285.
- ATP + Deoxyadenosine -> ADP + DAMP + H+ in the cytosol. Deoxyadenosine kinase, encoded by YH_bin_32_GM002237.
- DATP + Uridine -> DADP + UMP + H+ in the cytosol. DATP uridine 5'-phosphotransferase, encoded by YH_bin_32_GM002285.
- Cytidine + DCTP -> CMP + DCDP + H+ in the cytosol. DCTP cytidine 5'-phosphotransferase, encoded by YH_bin_32_GM002285.
- ATP + Deoxyguanosine -> ADP + DGMP + H+ in the cytosol. ATP deoxyguanosine 5'-phosphotransferase, encoded by YH_bin_32_GM002237.
- DGTP + Uridine -> DGDP + UMP + H+ in the cytosol. DGTP uridine 5'-phosphotransferase, encoded by YH_bin_32_GM002285.
- DTTP + Uridine -> DTDP + UMP + H+ in the cytosol. DTTP uridine 5'-phosphotransferase, encoded by YH_bin_32_GM002285.
- Cytidine + DUTP -> CMP + DUDP + H+ in the cytosol. DUTP cytidine 5'-phosphotransferase, encoded by YH_bin_32_GM002285.
- Deoxyuridine + Phosphate <-> 2-Deoxy-D-ribose 1-phosphate + Uracil in the cytosol. Deoxyuridine phosphorylase, encoded by YH_bin_32_GM001625.
- DUTP + Uridine -> DUDP + UMP + H+ in the cytosol. DUTP uridine 5'-phosphotransferase, encoded by YH_bin_32_GM002285.
- ATP + L-Glutamate + TRNA (Glu) -> AMP + L-Glutamyl-tRNA(Glu) + Diphosphate in the cytosol. Glutamyl-tRNA synthetase, encoded by YH_bin_32_GM000781.
- Phosphate + Xanthosine <-> Alpha-D-Ribose 1-phosphate + Xanthine in the cytosol. Purine-nucleoside phosphorylase (Xanthosine), no gene assigned.
- Cytidine + Phosphate <-> Cytosine + Alpha-D-Ribose 1-phosphate in the cytosol. Pyrimidine-nucleoside phosphorylase (cytosine), encoded by YH_bin_32_GM001625.
- Phosphate + Uridine -> Alpha-D-Ribose 1-phosphate + Uracil in the cytosol. Pyrimidine-nucleoside phosphorylase (uracil), encoded by YH_bin_32_GM001625.
- Cytidine + UTP -> CMP + UDP + H+ in the cytosol. UTP cytidine 5'-phosphotransferase, encoded by YH_bin_32_GM002285.
- DCTP + Uridine -> DCDP + UMP + H+ in the cytosol. DCTP uridine 5'-phosphotransferase, encoded by YH_bin_32_GM002285.
- Uridine + UTP -> UDP + UMP + H+ in the cytosol. UTP uridine 5'-phosphotransferase, encoded by YH_bin_32_GM002285.
- ATP + Uridine -> ADP + UMP + H+ in the cytosol. Uridine kinase (ATP:Uridine), encoded by YH_bin_32_GM002285.
- GTP + Uridine -> GDP + UMP + H+ in the cytosol. Uridine kinase (GTP:Uridine), encoded by YH_bin_32_GM002285.
- ITP + Uridine -> IDP + UMP + H+ in the cytosol. Uridine kinase (ITP:Uridine), encoded by YH_bin_32_GM002285.